Cardiolipin Biosynthesis CL(18:0/16:1(9Z)/18:1(9Z)/14:0) (SMP0212226)

Organism: Homo sapiens
Category: Metabolite Pathway / Metabolic

Description:
Cardiolipin (CL) is an important component of the inner mitochondrial membrane where it constitutes about 20% of the total lipid composition. It is essential for the optimal function of numerous enzymes that are involved in mitochondrial energy metabolism (Wikipedia). Cardiolipin biosynthesis occurs mainly in the mitochondria, but there also exists an alternative synthesis route for CDP-diacylglycerol that takes place in the endoplasmic reticulum. This second route may supplement this pathway. All membrane-localized enzymes are coloured dark green in the image. First, dihydroxyacetone phosphate (or glycerone phosphate) from glycolysis is used by the cytosolic enzyme glycerol-3-phosphate dehydrogenase [NAD(+)] to synthesize sn-glycerol 3-phosphate. Second, the mitochondrial outer membrane enzyme glycerol-3-phosphate acyltransferase esterifies an acyl-group to the sn-1 position of sn-glycerol 3-phosphate to form 1-acyl-sn-glycerol 3-phosphate (lysophosphatidic acid or LPA). Third, the enzyme 1-acyl-sn-glycerol-3-phosphate acyltransferase converts LPA into phosphatidic acid (PA or 1,2-diacyl-sn-glycerol 3-phosphate) by esterifying an acyl-group to the sn-2 position of the glycerol backbone. PA is then transferred to the inner mitochondrial membrane to continue cardiolipin synthesis. Fourth, magnesium-dependent phosphatidate cytidylyltransferase catalyzes the conversion of PA into CDP-diacylglycerol. Fifth, CDP-diacylglycerol--glycerol-3-phosphate 3-phosphatidyltransferase synthesizes phosphatidylglycerophosphate (PGP). Sixth, phosphatidylglycerophosphatase and protein-tyrosine phosphatase dephosphorylates PGP to form phosphatidylglycerol (PG). Last, cardiolipin synthase catalyzes the synthesis of cardiolipin by transferring a phosphatidyl group from a second CDP-diacylglycerol to PG. It requires a divalent metal cation cofactor.

Reactions among these elements:
1. Dihydroxyacetone phosphate + NADH => Glycerol 3-phosphate + NAD; enzyme: Glycerol-3-phosphate dehydrogenase [NAD(+)], cytoplasmic (GPD1)
2. LysoPA(18:0/0:0) + Palmitoleyl-CoA => PA(18:0/16:1(9Z)) + Coenzyme A; enzyme: 1-Acyl-sn-glycerol-3-phosphate acyltransferase epsilon (AGPAT5)
3. Cytidine triphosphate + PA(18:0/16:1(9Z)) => Pyrophosphate + CDP-DG(18:0/16:1(9Z)); enzyme: Phosphatidate cytidylyltransferase 2 (CDS2)
4. CDP-DG(18:0/16:1(9Z)) + Glycerol 3-phosphate => PGP(18:0/16:1(9Z)) + Cytidine monophosphate; enzyme: CDP-diacylglycerol--glycerol-3-phosphate 3-phosphatidyltransferase, mitochondrial (PGS1)

Proteins:
Glycerol-3-phosphate dehydrogenase [NAD(+)], cytoplasmic (GPD1, P21695); 1-Acyl-sn-glycerol-3-phosphate acyltransferase epsilon (AGPAT5, Q9NUQ2); Phosphatidate cytidylyltransferase 2 (CDS2, O95674); CDP-diacylglycerol--glycerol-3-phosphate 3-phosphatidyltransferase, mitochondrial (PGS1, Q32NB8); Phosphatidylglycerophosphatase and protein-tyrosine phosphatase 1 (PTPMT1, Q8WUK0); Cardiolipin synthase (CRLS1, Q9UJA2); Glycerol-3-phosphate acyltransferase

Genes in the diagram:
GPAM

Metabolites:
CDP-DG(18:0/16:1(9Z)); CDP-DG(18:1(9Z)/14:0); Coenzyme A; Cytidine monophosphate; Cytidine triphosphate; Dihydroxyacetone phosphate; Glycerol 3-phosphate; Heptadecanoyl-CoA; Hydrogen Ion; LysoPA(18:0/0:0); NAD; NADH; PA(18:0/16:1(9Z)); Palmitoleyl-CoA; PG(16:0/16:0); PGP(18:0/16:1(9Z)); Phosphate; Pyrophosphate; Water

References:
PMID 16678169, PMID 21173190, PMID 22409430, PMID 18238778, PMID 24549054, PMID 7772607, PMID 14702039, PMID 17974005